Selenoamino acid metabolism in Klebsiella pneumoniae subsp pneumoniae ST258 K28BO
Subsystem of AGORA2 Klebsiella pneumoniae subsp pneumoniae ST258 K28BO, a genome-scale metabolic model of Klebsiella pneumoniae subsp pneumoniae ST258 K28BO, version 2.01. It holds 4 reactions and 8 genes.
Reactions are grouped by the subsystem they have in other AGORA2 strains.

reaction | equation | compartment | EC | gene rule | PMID
HMR_7137: Cystathionine Gamma-Lyase | H2O + selenomethionine <=> 2-Oxobutanoate + Methaneselenol + Ammonium | cytoplasm | 4.4.1.1 | BN427_RS02225 | -
SEAHCYSHYD: Se-Adenosylselenohomocysteine Hydrolase | H2O + Se-Adenosylselenohomocysteine => Adenosine + Selenohomocysteine | cytoplasm | 3.3.1.1 | BN427_RS18040 or WP_002893884.1 or WP_002890202.1 | -
SELCYSTS: Selanocystathionine Beta-Synthase | Selenohomocysteine + L-serine => H2O + Selenocystathionine | cytoplasm | 4.2.1.22 | BN427_RS28085 or WP_032459233.1 | -
SELNPS: Selenophosphate Synthase | ATP + H2O + Selenide => AMP + phosphate + Selenophosphate | cytoplasm | 2.7.9.3 | BN427_RS22370 or WP_002920552.1 | -

Genes: BN427_RS02225, BN427_RS18040, WP_002893884.1, WP_002890202.1, BN427_RS28085, WP_032459233.1, BN427_RS22370, WP_002920552.1